One subsystem of SRR9220429.asm1 (Gibbons-Lab/2021_microbiome_course_data), a genome-scale metabolic model of an organism or community that the file does not name: 8 reactions and 7 genes.
The model file names no subsystems; reactions are grouped by the subsystem or pathway that their identifiers have in BiGG, VMH, KEGG or MetaCyc, so a group may be only a fragment of its pathway.

reaction | equation | compartment | EC | gene rule | PMID
Alkaline phosphatase | Dihydroxyacetone phosphate + H2O => Dihydroxyacetone + Phosphate | cytosol | - | k141_2529_10 | -
Glycerate kinase | ATP + (R)-Glycerate => 3-Phospho-D-glycerate + ADP + H+ | cytosol | - | k141_2171_9 or k141_2594_155 | -
Glycerophosphodiester phosphodiesterase (Glycerophosphocholine) | Sn-Glycero-3-phosphocholine + H2O => Choline + Glycerol 3-phosphate + H+ | extracellular space | - | k141_244_13 or k141_2763_138 | -
Glycerophosphodiester phosphodiesterase (Glycerophosphoethanolamine) | Glycerophosphoglycerol + H2O => Glycerol 3-phosphate + Glycerol + H+ | extracellular space | - | k141_244_13 or k141_2763_138 | -
Glycerophosphodiester phosphodiesterase (Glycerophosphoserine) | Glycerophosphoserine + H2O => Glycerol 3-phosphate + H+ + L-Serine | extracellular space | - | k141_244_13 or k141_2763_138 | -
Glycerophosphodiester phosphodiesterase (Glycerophosphoglycerol) | Glycerophosphoglycerol [extracellular space] + H2O [cytosol] => Glycerol 3-phosphate [cytosol] + Glycerol [cytosol] + H+ [cytosol] | several | - | k141_244_13 or k141_2763_138 | -
Glycerol kinase (reversible) | ATP + Glycerol => ADP + Glycerol 3-phosphate + H+ | cytosol | - | k141_2008_79 | -
NAD diphosphatase, peroxisomal | H2O + NAD+ <=> AMP + NMN + 2 H+ | cytosol | - | k141_2007_115 | -

Subsystem: Lipid Metabolism